Path2Models BMID000000142659: Reactions with no subsystem (part 1 of 6)
Organism: Escherichia coli O83:H1 (strain NRG 857C / AIEC)
884 reactions and 691 genes.

- C15814 ⇌ C15815 in the intracellular. R07462 (EC 2.7.7.73), encoded by NRG857_19920.
- 2-iminoacetate + C15815 + L-tyrosine zwitterion ⇌ 4-methyl-5-(2-phosphonatooxyethyl)thiazole(2-) in the intracellular. R07465, encoded by NRG857_19910.
- 4-methyl-5-(2-phosphonatooxyethyl)thiazole(2-) ⇌ C15815 + 1-deoxy-D-xylulose 5-phosphate(2-) + L-tyrosine zwitterion in the intracellular. R07464, encoded by NRG857_19910 or NRG857_19905.
- 2-iminoacetate + 1-deoxy-D-xylulose 5-phosphate(2-) + a thiocarboxy-adenylated-[ThiS-Protein] ⇌ a ThiS sulfur-carrier protein + 2 H2O + (R,Z)- 2-(2-carboxy-4-methylthiazol-5(2H)-ylidene)ethyl phosphate in the intracellular. MNXR24802_i (EC 2.8.1.10), encoded by MetaCyc_GI9V_4054_MONOMER.
- 2 H(+) + 2-Methyl-4-amino-5-hydroxymethylpyrimidine diphosphate + (R,Z)- 2-(2-carboxy-4-methylthiazol-5(2H)-ylidene)ethyl phosphate ⇌ diphosphate(3-) + CO(2) + thiamine(1+) monophosphate(2-) in the intracellular. MNXR62641_i (EC 2.5.1.3), encoded by MetaCyc_GI9V_4057_MONOMER.
- CoA + pyruvate + NAD(+) ⇌ NADH(2-) + CO(2) + acetyl-CoA(4-) in the intracellular. pyruvate:NAD+ 2-oxidoreductase (CoA-acetylating) (EC 1.2.1.-, 1.2.1.51, 1.2.4.1, 1.8.1.4, 2.3.1.12), encoded by NRG857_00595 or NRG857_00600 or NRG857_00605 or NRG857_03690 or NRG857_04110 or NRG857_15485 or NRG857_19740 or NRG857_20265 or MetaCyc_GI9V_119_MONOMER or MetaCyc_GI9V_807_MONOMER.
- acetyl-CoA(4-) + Carboxybiotin-carboxyl-carrier protein ⇌ malonyl-CoA(5-) + Holo-[carboxylase] in the intracellular. Acetyl-CoA:carbon-dioxide ligase (ADP-forming) (EC 6.4.1.2), encoded by NRG857_00945 or NRG857_11730 or NRG857_16110 or NRG857_16115.
- ATP + bicarbonate + Holo-[carboxylase] ⇌ Carboxybiotin-carboxyl-carrier protein + ADP + phosphate in the intracellular. biotin-carboxyl-carrier-protein:carbon-dioxide ligase (ADP-forming) (EC 6.3.4.14), encoded by NRG857_16115 or NRG857_00945 or NRG857_11730 or NRG857_16110.
- 2 H2O + acetyl-CoA(4-) ⇌ 5 H(+) + CoA + glyoxylate in the intracellular. MNXR22522_i, no gene assigned.
- H(+) + 2-iminoacetate + H2O ⇌ NH4(+) + glyoxylate in the intracellular. MNXR62931_i (EC 1.4.3.19), no gene assigned.
- D-threo-isocitrate(3-) ⇌ succinate(2-) + glyoxylate in the intracellular. MNXR3074_i (EC 4.1.3.1), encoded by MetaCyc_GI9V_4079_MONOMER.
- AH2 + fumarate(2-) ⇌ succinate(2-) + an oxidized electron acceptor in the intracellular. succinate:acceptor oxidoreductase (EC 1.3.99.1), encoded by NRG857_03210 or NRG857_03215 or NRG857_03220 or NRG857_03225 or NRG857_21125 or NRG857_21130 or NRG857_21135 or NRG857_21140 or MetaCyc_GI9V_4300_MONOMER or MetaCyc_GI9V_4301_MONOMER or MetaCyc_GI9V_660_MONOMER or MetaCyc_GI9V_661_MONOMER or MetaCyc_GI9V_4302_MONOMER or MetaCyc_GI9V_4303_MONOMER.
- H(+) + 2-acetyllactate + an oxidized electron acceptor ⇌ CO(2) + butane-2,3-dione + AH2 in the intracellular. MNXR63289_i, no gene assigned.
- AH2 + 3'-ketolactose ⇌ an oxidized electron acceptor + alpha-lactose in the intracellular. MNXR62003_i (EC 1.1.99.13), no gene assigned.
- H(+) + formate + an oxidized electron acceptor ⇌ CO(2) + AH2 in the intracellular. formate:acceptor oxidoreductase (EC 1.1.99.33), encoded by MetaCyc_GI9V_3950_MONOMER or MetaCyc_GI9V_3952_MONOMER or MetaCyc_GI9V_3953_MONOMER.
- AH2 ⇌ an oxidized electron acceptor + H2 in the intracellular. hydrogen:(acceptor) oxidoreductase (EC 1.12.1.2, 1.12.2.1, 1.12.99.6), encoded by MetaCyc_GI9V_906_MONOMER or MetaCyc_GI9V_3010_MONOMER or MetaCyc_GI9V_3013_MONOMER.
- H2O + 3-demethylubiquinol-8 + an oxidized electron acceptor ⇌ 5-methoxy-2-methyl-3-octaprenylhydroquinone + AH2 + dioxygen in the intracellular. MNXR62055_i (EC 1.14.-.-), encoded by MetaCyc_GI9V_607_MONOMER.
- H(+) + 5-methoxy-2-methyl-3-octaprenylhydroquinone + S-adenosyl-L-homocysteine ⇌ S-adenosyl-L-methionine + 6-methoxy-2-octaprenylhydroquinone in the intracellular. MNXR36762_i (EC 2.1.1.201), encoded by MetaCyc_GI9V_3886_MONOMER.
- H2O + NADP(+) + 6-methoxy-2-octaprenylhydroquinone ⇌ H(+) + 2-methoxy-6-(all-trans-octaprenyl)phenol + dioxygen + NADPH in the intracellular. MNXR36761_i (EC 1.14.13.-), encoded by MetaCyc_GI9V_2892_MONOMER.
- 2 Fe(2+) + 2 dioxygen ⇌ 2 Fe(3+) + 2 superoxide in the intracellular. MNXR22215_i, no gene assigned.
- H(+) + Fe(2+) + hydrogen peroxide ⇌ Fe(3+) + H2O + hydroxyl in the intracellular. MNXR62621_i, no gene assigned.
- H(+) + 8-oxo-dGTP ⇌ dGTP(3-) + hydroxyl in the intracellular. MNXR62372_i, no gene assigned.
- H(+) + 8-oxo-GTP ⇌ GTP + hydroxyl in the intracellular. MNXR62371_i, no gene assigned.
- H2O + dGTP(3-) + an oxidized flavodoxin ⇌ a reduced flavodoxin + GTP in the intracellular. MNXR24366_i, no gene assigned.
- H(+) + CoA + pyruvate + an oxidized flavodoxin ⇌ CO(2) + acetyl-CoA(4-) + a reduced flavodoxin in the intracellular. MNXR20673_i (EC 1.2.99.-), encoded by MetaCyc_GI9V_1409_MONOMER.
- S-adenosyl-L-methionine + a reduced flavodoxin + a [formate C acetyltransferase]-glycine ⇌ a [formate C acetyltransferase]-glycin -2-yl radical + a flavodoxin semiquinone + 5'-deoxyadenosine + L-methionine zwitterion in the intracellular. MNXR49917_i (EC 1.97.1.4), encoded by MetaCyc_GI9V_4510_MONOMER or MetaCyc_GI9V_842_MONOMER.
- S-adenosyl-L-methionine + an inactive ribonucleoside triphosphate reductase ⇌ an active ribonucleoside triphosphate reductase + 5'-deoxyadenosine + L-methionine zwitterion in the intracellular. MNXR20781_i (EC 1.97.1.-), encoded by MetaCyc_GI9V_4388_MONOMER.
- H(+) + biotin + 2 5'-deoxyadenosine + 2 L-methionine zwitterion + an unsulfurated sulfur acceptor ⇌ dethiobiotin(1-) + 2 S-adenosyl-L-methionine + S-sulfanyl-[acceptor] in the intracellular. MNXR49040_i (EC 2.8.1.6), encoded by MetaCyc_GI9V_712_MONOMER.
- an L-cysteine desulfurase + S-sulfanyl-[acceptor] ⇌ an [L-cysteine desulfurase]-S-sulfanyl-L-cysteine + a sulfur acceptor in the intracellular. MNXR49618_i, encoded by MetaCyc_GI9V_2549_MONOMER.
- a carboxy-adenylated small subunit of molybdopterin synthase + an [L-cysteine desulfurase]-S-sulfanyl-L-cysteine ⇌ a thiocarboxylated small subunit of molybdopterin synthase + AMP + an L-cysteine desulfurase in the intracellular. MNXR22178_i (EC 2.8.1.11), no gene assigned.
- 2 a small subunit of molybdopterin synthase + molybdopterin(3-) ⇌ 2 a thiocarboxylated small subunit of molybdopterin synthase + precursor Z + H2O in the intracellular. MNXR63500_i (EC 2.8.1.12), encoded by MetaCyc_GI9V_721_MONOMER.
- diphosphate(3-) + precursor Z ⇌ GTP in the intracellular. MNXR9544_i (EC 4.1.99.18), encoded by MetaCyc_GI9V_718_MONOMER.
- L-cysteine zwitterion + an L-cysteine desulfurase ⇌ L-alanine zwitterion + an [L-cysteine desulfurase]-S-sulfanyl-L-cysteine in the intracellular. MNXR24160_i (EC 2.8.1.7), encoded by MetaCyc_GI9V_2549_MONOMER.
- H(+) + L-cysteine zwitterion + a sulfur acceptor ⇌ L-alanine zwitterion + S-sulfanyl-[acceptor] in the intracellular. MNXR62633_i (EC 2.8.1.7), encoded by MetaCyc_GI9V_2549_MONOMER.
- H(+) + S-adenosyl-L-homocysteine + 5'-deoxyadenosine + L-methionine zwitterion + an unsulfurated sulfur acceptor + 2-methylthio-N-6-isopentyl adenosine-37 tRNA ⇌ 2 S-adenosyl-L-methionine + N-6-isopentyl adenosine-37 tRNA + S-sulfanyl-[acceptor] in the intracellular. MNXR49860_i (EC 2.8.1.-), encoded by MetaCyc_GI9V_606_MONOMER.
- S-adenosyl-L-homocysteine + precorrin-2(7-) ⇌ S-adenosyl-L-methionine + precorrin-1(8-) in the intracellular. MNXR6043_i (EC 2.1.1.107), encoded by MetaCyc_GI9V_3833_MONOMER or MetaCyc_GI9V_3387_MONOMER.
- H(+) + S-adenosyl-L-homocysteine + precorrin-1(8-) ⇌ S-adenosyl-L-methionine + uroporphyrinogen III(8-) in the intracellular. S-adenosyl-L-methionine:uroporphyrinogen-III C-methyltransferase (EC 2.1.1.107), encoded by MetaCyc_GI9V_3833_MONOMER or MetaCyc_GI9V_3387_MONOMER.
- H(+) + 2 S-adenosyl-L-homocysteine + precorrin-2(7-) ⇌ 2 S-adenosyl-L-methionine + uroporphyrinogen III(8-) in the intracellular. MNXR5286_i (EC 2.1.1.107), encoded by MetaCyc_GI9V_3833_MONOMER or MetaCyc_GI9V_3387_MONOMER.
- H(+) + 2-O-methylguanosine2251 in 23S rRNA + S-adenosyl-L-homocysteine ⇌ guanosine2251 in 23S rRNA + S-adenosyl-L-methionine in the intracellular. MNXR62408_i (EC 2.1.1.185), encoded by MetaCyc_GI9V_4327_MONOMER.
- H(+) + N2-methylguanine966 in 16S rRNA + S-adenosyl-L-homocysteine ⇌ guanine966 in 16S rRNA + S-adenosyl-L-methionine in the intracellular. MNXR57386_i (EC 2.1.1.171), encoded by MetaCyc_GI9V_3483_MONOMER.
- H(+) + 2-O-methyluridine2552 in 23S rRNA + S-adenosyl-L-homocysteine ⇌ uridine2552 in 23S rRNA + S-adenosyl-L-methionine in the intracellular. MNXR62487_i (EC 2.1.1.166), encoded by MetaCyc_GI9V_3194_MONOMER.
- H(+) + a 2'-O-methylguanosine18 in tRNA + S-adenosyl-L-homocysteine ⇌ S-adenosyl-L-methionine + a guanosine18 in tRNA in the intracellular. MNXR56999_i (EC 2.1.1.34), encoded by MetaCyc_GI9V_3678_MONOMER.
- H(+) + 5-methyluracil747 in 23S rRNA + S-adenosyl-L-homocysteine ⇌ uracil747 in 23S rRNA + S-adenosyl-L-methionine in the intracellular. MNXR57399_i (EC 2.1.1.189), encoded by MetaCyc_GI9V_2762_MONOMER.
- H(+) + N2-methylguanine2445 in 23S rRNA + S-adenosyl-L-homocysteine ⇌ guanine2445 in 23S rRNA + S-adenosyl-L-methionine in the intracellular. MNXR57388_i (EC 2.1.1.173), encoded by MetaCyc_GI9V_881_MONOMER.
- S-adenosyl-L-homocysteine + malonyl-CoA methyl ester ⇌ S-adenosyl-L-methionine + malonyl-CoA in the intracellular. MNXR62389_i (EC 2.1.1.197), encoded by MetaCyc_GI9V_714_MONOMER.
- H(+) + a myristoyl-[acp] + malonyl-CoA ⇌ CoA + CO(2) + a 3-oxo-palmitoyl-[acp] in the intracellular. MNXR63797_i (EC 2.3.1.41), encoded by MetaCyc_GI9V_2377_MONOMER.
- H(+) + NADPH + a 3-oxo-palmitoyl-[acp] ⇌ an (R)-3-hydroxypalmitoyl-[acp] + NADP(+) in the intracellular. MNXR23882_i (EC 1.1.1.100), encoded by MetaCyc_GI9V_1077_MONOMER.
- H2O + a trans hexadecenoyl-[acp] ⇌ an (R)-3-hydroxypalmitoyl-[acp] in the intracellular. MNXR20008_i (EC 4.2.1.59), no gene assigned.
- H(+) + cobalt-precorrin-6A + NADPH ⇌ cobalt-precorrin-6B + NADP(+) in the intracellular. MNXR1262_i, no gene assigned.
- H(+) + S-adenosyl-L-homocysteine + cobalt-precorrin-7 ⇌ S-adenosyl-L-methionine + cobalt-precorrin-6B in the intracellular. MNXR17541_i (EC 2.1.1.-), no gene assigned.
- H(+) + an ubiquinol + S-adenosyl-L-homocysteine ⇌ S-adenosyl-L-methionine + a demethylated ubiquinol in the intracellular. MNXR21696_i (EC 2.1.1.64), encoded by MetaCyc_GI9V_2288_MONOMER.
- H(+) + S-adenosyl-L-homocysteine + ubiquinol-8 ⇌ S-adenosyl-L-methionine + 3-demethylubiquinol-8 in the intracellular. MNXR1632_i (EC 2.1.1.64), no gene assigned.
- H(+) + S-adenosyl-L-homocysteine + ubiquinol-9 ⇌ S-adenosyl-L-methionine + 3-demethylubiquinol-9 in the intracellular. MNXR35271_i (EC 2.1.1.64), no gene assigned.
- H(+) + S-adenosyl-L-homocysteine + ubiquinol-6 ⇌ S-adenosyl-L-methionine + 3-demethylubiquinol-6 in the intracellular. MNXR13760_i (EC 2.1.1.64), encoded by MetaCyc_GI9V_2288_MONOMER.
- H(+) + S-adenosyl-L-homocysteine + ubiquinol-10 ⇌ S-adenosyl-L-methionine + 3-demethylubiquinol-10 in the intracellular. MNXR23725_i (EC 2.1.1.64), no gene assigned.
- H(+) + ubiquinol-7 + S-adenosyl-L-homocysteine ⇌ S-adenosyl-L-methionine + 3-demethylubiquinol-7 in the intracellular. MNXR23718_i (EC 2.1.1.64), no gene assigned.
- H(+) + S-adenosyl-L-homocysteine + N1-methylguanine9 in tRNA ⇌ guanine9 in tRNA + S-adenosyl-L-methionine in the intracellular. MNXR57541_i (EC 2.1.1.221), encoded by MetaCyc_GI9V_2625_MONOMER.
- H(+) + S-adenosyl-L-homocysteine + N1-methylguanine37 in tRNA ⇌ guanine37 in tRNA + S-adenosyl-L-methionine in the intracellular. MNXR57540_i (EC 2.1.1.228), encoded by MetaCyc_GI9V_2625_MONOMER.
- H(+) + DNA-6-Methyl-Amino-Purines + S-adenosyl-L-homocysteine ⇌ DNA-Adenines + S-adenosyl-L-methionine in the intracellular. R02961 (EC 2.1.1.72), encoded by MetaCyc_GI9V_3277_MONOMER.
- H(+) + S-adenosyl-L-homocysteine + tRNA containing 5-methylaminomethyl-2-thiouridylate ⇌ S-adenosyl-L-methionine + a tRNA containing 5-aminomethyl-2-thiouridine in the intracellular. S-adenosyl-L-methionine:tRNA 5-methylaminomethyl-2-thiouridine methyltransferase (EC 2.1.1.61), encoded by MetaCyc_GI9V_2378_MONOMER.
- 2 H(+) + S-adenosyl-L-methionine + cobalt-precorrin-7 ⇌ CO(2) + S-adenosyl-L-homocysteine + cobalt-precorrin-8x in the intracellular. MNXR9219_i (EC 2.1.1.196), no gene assigned.
- cobalt-precorrin-8x ⇌ cobyrinate in the intracellular. MNXR37818_i, no gene assigned.
- 2 H2O + 2 ATP + 2 L-glutamine zwitterion + cobyrinate ⇌ 3 H(+) + 2 ADP + 2 L-glutamate + 2 phosphate + cob(II)yrinic acid a,c diamide(4-) in the intracellular. MNXR63614_i (EC 6.3.5.11), no gene assigned.
- 3 H(+) + flavin mononucleotide + 2 cob(I)yrinate a,c-diamide ⇌ FMNH2 + 2 cob(II)yrinic acid a,c diamide(4-) in the intracellular. MNXR62101_i (EC 1.16.8.1), encoded by MetaCyc_GI9V_634_MONOMER.
- H(+) + H2O + glycolaldehyde + flavin mononucleotide + HSO(3)(-) ⇌ 2-hydroxyethane-1-sulfonate + FMNH2 + dioxygen in the intracellular. MNXR55404_i (EC 1.14.14.5), encoded by MetaCyc_GI9V_875_MONOMER.
- H(+) + butanal + H2O + flavin mononucleotide + HSO(3)(-) ⇌ FMNH2 + dioxygen + butane-1-sulfonate in the intracellular. MNXR55407_i (EC 1.14.14.5), encoded by MetaCyc_GI9V_875_MONOMER.
- H(+) + NADH(2-) + FMNH2 + dioxygen ⇌ 5,6-dimethylbenzimidazole + D-erythrose 4-phosphate(2-) + unknown + NAD(+) in the intracellular. MNXR23444_i (EC 1.14.99.40), no gene assigned.
- selenophosphate + tRNA containing 5-methylaminomethyl-2-thiouridylate ⇌ tRNA containing 5-methylaminomethyl-2-selenouridine + unknown in the intracellular. MNXR24134_i, encoded by MetaCyc_GI9V_483_MONOMER.
- CoA + 2-oxoglutarate + NAD(+) ⇌ NADH(2-) + CO(2) + succinyl-CoA(5-) in the intracellular. 2-Oxoglutarate dehydrogenase complex (EC 1.2.1.52, 1.2.4.2, 1.8.1.4, 2.3.1.61), encoded by NRG857_00605 or NRG857_03230 or NRG857_03235 or NRG857_20255 or NRG857_20260 or NRG857_20265.
- 2 H(+) + 2-oxoglutarate + Enzyme N6-(lipoyl)lysine ⇌ CO(2) + [Dihydrolipoyllysine-residue succinyltransferase] S-succinyldihydrolipoyllysine in the intracellular. 2-oxoglutarate:[dihydrolipoyllysine-residue succinyltransferase]-lipoyllysine 2-oxidoreductase (decarboxylating, acceptor-succinylating) (EC 1.2.4.2), encoded by NRG857_00605 or NRG857_03230 or NRG857_03235 or NRG857_20255 or NRG857_20260 or NRG857_20265.
- H(+) + formate ⇌ CO(2) + H2 in the intracellular. R09094, encoded by NRG857_07305 or NRG857_07310 or NRG857_07315 or NRG857_19430 or NRG857_19435 or NRG857_19440 or NRG857_19445 or NRG857_20455 or NRG857_20460 or MetaCyc_GI9V_2702_MONOMER.
- NAD(+) + (2R,3S)-3-isopropylmalate(2-) ⇌ NADH(2-) + CO(2) + 4-methyl-2-oxopentanoate in the intracellular. RXN-13158.c (EC 1.1.1.85), encoded by NRG857_00385 or MetaCyc_GI9V_76_MONOMER.
- 2 H(+) + L-2-amino-3-oxobutanoate ⇌ ammonioacetone + CO(2) in the intracellular. R03758 (EC 1.1.1.103), no gene assigned.
- H(+) + a 2(R)-hydroperoxy fatty acid ⇌ CO(2) + H2O + fatty aldehyde in the intracellular. MNXR63219_i, no gene assigned.
- CoA + 2-oxoglutarate + NAD(+) ⇌ NADH(2-) + CO(2) + succinyl-CoA in the intracellular. MNXR61625_i, encoded by MetaCyc_GI9V_663_MONOMER.
- H(+) + NADPH + succinyl-CoA ⇌ CoA + 4-oxobutanoate + NADP(+) in the intracellular. MNXR63636_i (EC 1.2.1.76), encoded by MetaCyc_GI9V_1527_MONOMER.
- D-threo-isocitrate(3-) + NADP(+) ⇌ CO(2) + 2-oxoglutarate + NADPH in the intracellular. MNXR3069_i (EC 1.1.1.42), encoded by MetaCyc_GI9V_1120_MONOMER or MetaCyc_GI9V_1206_MONOMER.
- putrescine + 2-oxoglutarate ⇌ 1-pyrroline + H2O + L-glutamate in the intracellular. putrescine aminotransferase (EC 2.6.1.82), encoded by MetaCyc_GI9V_3099_MONOMER.
- 1-pyrroline + H2O ⇌ 4-ammoniobutanal in the intracellular. R07408 (EC 1.4.3.10, 1.5.99.6, 2.6.1.82), no gene assigned.
- 2 H(+) + NADH(2-) + 4-aminobutanoate ⇌ 1-pyrroline + 2 H2O + NAD(+) in the intracellular. MNXR19291_i (EC 1.2.1.-), encoded by MetaCyc_GI9V_1449_MONOMER.
- 3 H(+) + 2 NADH(2-) + L-histidine zwitterion ⇌ L-histidinol(1+) + H2O + 2 NAD(+) in the intracellular. L-Histidinol:NAD+ oxidoreductase (EC 1.1.1.23), encoded by NRG857_10300 or MetaCyc_GI9V_2082_MONOMER.
- CoA + (S)-3-methyl-2-oxovalerate + NAD(+) ⇌ NADH(2-) + CO(2) + 2-methylbutanoyl-CoA in the intracellular. (S)-3-methyl-2-oxopentanoate:NAD+ 2-oxidoreductase (CoA-methylbutanoylating) (EC 1.2.1.-, 1.2.1.25), encoded by MetaCyc_GI9V_121_MONOMER.
- an oxidized electron-transfer flavoprotein + 2-methylbutanoyl-CoA ⇌ a reduced electron-transfer flavoprotein + 2-methylbut-2-enoyl-CoA in the intracellular. MNXR36760_i (EC 1.3.8.5), no gene assigned.
- an oxidized electron-transfer flavoprotein + isovaleryl-CoA ⇌ a reduced electron-transfer flavoprotein + 3-methylcrotonyl-CoA in the intracellular. MNXR63858_i (EC 1.3.8.4), encoded by MetaCyc_GI9V_4334_MONOMER.
- crotonoyl-CoA(4-) + a reduced electron-transfer flavoprotein ⇌ an oxidized electron-transfer flavoprotein + butanoyl-CoA in the intracellular. MNXR20180_i (EC 1.3.8.1), no gene assigned.
- an oxidized electron-transfer flavoprotein + a medium-chain 2,3,4-saturated fatty acyl CoA ⇌ a reduced electron-transfer flavoprotein + a medium-chain trans-2,3-dehydroacyl-CoA in the intracellular. MNXR62459_i (EC 1.3.8.7), encoded by MetaCyc_GI9V_249_MONOMER or MetaCyc_GI9V_1721_MONOMER.
- an oxidized electron-transfer flavoprotein + a 2,3,4-saturated fatty acyl CoA ⇌ a reduced electron-transfer flavoprotein + a trans-2-enoyl-CoA in the intracellular. MNXR61857_i (EC 1.3.8.-), encoded by MetaCyc_GI9V_249_MONOMER or MetaCyc_GI9V_1721_MONOMER.
- H2O + a trans-2-enoyl-CoA ⇌ a (3S)-3-hydroxyacyl-CoA in the intracellular. MNXR20333_i (EC 4.2.1.17, 4.2.1.74), encoded by MetaCyc_GI9V_2394_MONOMER.
- H(+) + NADH(2-) + 3-oxo-fatty acyl-CoA(4-) ⇌ a (3S)-3-hydroxyacyl-CoA + NAD(+) in the intracellular. MNXR61444_i (EC 1.1.1.211, 1.1.1.35), encoded by MetaCyc_GI9V_2394_MONOMER.
- a (3R)-3-hydroxyacyl-CoA ⇌ a (3S)-3-hydroxyacyl-CoA in the intracellular. MNXR20609_i (EC 5.1.2.3), encoded by MetaCyc_GI9V_2394_MONOMER or MetaCyc_GI9V_3897_MONOMER.
- H(+) + NADH(2-) + 3-dehydrocholate ⇌ isocholate + NAD(+) in the intracellular. MNXR21503_i, no gene assigned.
- NADH(2-) + 3-ammonio-2-oxopropyl phosphate(1-) + CO(2) ⇌ 4-(phosphonooxy)-L-threonine + NAD(+) in the intracellular. 4-(phosphonooxy)threonine:NAD oxidoreductase (EC 1.1.1.262), encoded by MetaCyc_GI9V_55_MONOMER or MetaCyc_GI9V_628_MONOMER.
- CoA + 3-methyl-2-oxobutanoate + NAD(+) ⇌ NADH(2-) + CO(2) + isobutyryl-CoA in the intracellular. 3-methyl-2-oxobutanoate:NAD+ oxidoreductase (CoA-mehtylpropanoylating) (EC 1.2.1.25), no gene assigned.
- H(+) + pyruvate + a [pyruvate dehydrogenase E2 protein] N6-lipoyl-L-lysine ⇌ CO(2) + a [pyruvate dehydrogenase E2 protein] N6-S-acetyldihydrolipoyl-L-lysine in the intracellular. MNXR24112_i (EC 1.2.4.1), encoded by MetaCyc_GI9V_119_MONOMER or MetaCyc_GI9V_807_MONOMER.
- Thiamine diphosphate + a [pyruvate dehydrogenase E2 protein] N6-S-acetyldihydrolipoyl-L-lysine ⇌ a [pyruvate dehydrogenase E2 protein] N6-lipoyl-L-lysine + 2-Hydroxyethyl-ThPP in the intracellular. MNXR62612_i, encoded by MetaCyc_GI9V_119_MONOMER or MetaCyc_GI9V_807_MONOMER.
- H(+) + NADH(2-) + a [pyruvate dehydrogenase E2 protein] N6-lipoyl-L-lysine ⇌ a [pyruvate dehydrogenase E2 protein] N6-dihydrolipoyl-L-lysine + NAD(+) in the intracellular. MNXR24110_i (EC 1.8.1.4), encoded by MetaCyc_GI9V_119_MONOMER or MetaCyc_GI9V_807_MONOMER or MetaCyc_GI9V_4448_MONOMER or MetaCyc_GI9V_121_MONOMER.
- CoA + a [pyruvate dehydrogenase E2 protein] N6-S-acetyldihydrolipoyl-L-lysine ⇌ a [pyruvate dehydrogenase E2 protein] N6-dihydrolipoyl-L-lysine + acetyl-CoA(4-) in the intracellular. MNXR24111_i (EC 2.3.1.12), encoded by MetaCyc_GI9V_119_MONOMER or MetaCyc_GI9V_807_MONOMER or MetaCyc_GI9V_120_MONOMER.
- CoA + 3,22-dioxochol-4-en-24-oyl-CoA ⇌ acetyl-CoA(4-) + 3-oxo-23,24-bisnorchol-4-en-22-oyl-CoA in the intracellular. MNXR22325_i (EC 2.3.1.16), encoded by MetaCyc_GI9V_2395_MONOMER or MetaCyc_GI9V_3896_MONOMER.
- 3-oxo-23,24-bisnorchol-4-en-22-oyl-CoA + an oxidized electron acceptor ⇌ 3-oxo-23,24-bisnorchol-4,17(20)-dien-22-oyl-CoA + AH2 in the intracellular. MNXR62678_i (EC 1.3.99.-), no gene assigned.
- 3-oxo-23,24-bisnorchol-4,17(20)-dien-22-oyl-CoA + H2O ⇌ 3-oxo-23,24-bisnorchol-4-en-17-ol-22-oyl-CoA in the intracellular. MNXR22339_i (EC 4.2.1.-), no gene assigned.
- androstenedione + propanoyl-CoA ⇌ 3-oxo-23,24-bisnorchol-4-en-17-ol-22-oyl-CoA in the intracellular. MNXR62679_i (EC 2.3.1.-), no gene assigned.
- 2 H(+) + 3 AH2 + heme b + 3 dioxygen ⇌ Fe(2+) + 3 H2O + biliverdin(2-) + carbon monoxide + 3 an oxidized electron acceptor in the intracellular. MNXR61977_i (EC 1.14.99.3), encoded by MetaCyc_GI9V_3523_MONOMER.
- crotonobetainyl-CoA + AH2 ⇌ gamma-butyrobetainyl-CoA + an oxidized electron acceptor in the intracellular. MNXR61909_i (EC 1.3.99.-), encoded by MetaCyc_GI9V_40_MONOMER.
- 4-(trimethylammonio)butanoate + L-carnitinyl-CoA ⇌ (R)-carnitine + gamma-butyrobetainyl-CoA in the intracellular. MNXR63868_i (EC 2.8.3.-), encoded by MetaCyc_GI9V_39_MONOMER.
- diphosphate(3-) + AMP + L-carnitinyl-CoA ⇌ CoA + (R)-carnitine + ATP in the intracellular. MNXR62007_i (EC 6.2.1.-), encoded by MetaCyc_GI9V_38_MONOMER.
- 3-oxochol-4-en-24-oyl-CoA + an oxidized electron acceptor ⇌ 3-oxochol-4,22-dien-24-oyl-CoA + AH2 in the intracellular. MNXR62673_i (EC 1.3.99.-), no gene assigned.
- 3-oxochol-4,22-dien-24-oyl-CoA + H2O ⇌ 22-hydroxy-3-oxochol-4-en-24-oyl-CoA in the intracellular. MNXR22323_i (EC 4.2.1.-), no gene assigned.
- H(+) + NADH(2-) + 3,22-dioxochol-4-en-24-oyl-CoA ⇌ NAD(+) + 22-hydroxy-3-oxochol-4-en-24-oyl-CoA in the intracellular. MNXR22324_i (EC 1.1.1.35), no gene assigned.
- H(+) + NADH(2-) + keto-D-fructuronate ⇌ D-mannonate + NAD(+) in the intracellular. MNXR37188_i (EC 1.1.1.57), encoded by MetaCyc_GI9V_3030_MONOMER.
- H(+) + D-mannuronate + NADPH ⇌ D-mannonate + NADP(+) in the intracellular. MNXR6836_i (EC 1.1.1.131), encoded by MetaCyc_GI9V_1549_MONOMER.
- H(+) + GDP-4-dehydro-6-L-deoxygalactose + NADPH ⇌ GDP-beta-L-fucose(2-) + NADP(+) in the intracellular. MNXR17110_i (EC 1.-.-.-), encoded by MetaCyc_GI9V_2109_MONOMER.
- H(+) + 3-keto-beta-D-galactose + NADPH ⇌ beta-D-galactose + NADP(+) in the intracellular. MNXR27149_i (EC 1.1.1.-), no gene assigned.
- 2 H2O + XLLG xyloglucan oligosaccharide ⇌ 2 beta-D-galactose + XXXG xyloglucan oligosaccharide in the intracellular. MNXR22118_i (EC 3.2.1.23), encoded by MetaCyc_GI9V_340_MONOMER.
- H2O + XLXG xyloglucan oligosaccharide ⇌ beta-D-galactose + XXXG xyloglucan oligosaccharide in the intracellular. MNXR22117_i (EC 3.2.1.23), encoded by MetaCyc_GI9V_340_MONOMER.
- H2O + XXLG xyloglucan oligosaccharide ⇌ beta-D-galactose + XXXG xyloglucan oligosaccharide in the intracellular. MNXR22116_i (EC 3.2.1.23), encoded by MetaCyc_GI9V_340_MONOMER.
- H2O + alpha-lactose ⇌ beta-D-glucose + beta-D-galactose in the intracellular. MNXR61892_i (EC 3.2.1.108, 3.2.1.23), encoded by MetaCyc_GI9V_340_MONOMER.
- beta-D-glucose + L-glutamine residue ⇌ an ubiquinol + D-glucono-1,5-lactone in the intracellular. MNXR61961_i (EC 1.1.5.2), encoded by MetaCyc_GI9V_129_MONOMER.
- 5 H(+) + 2 H2O + 2 L-glutamine residue ⇌ 5 H(+) + 2 an ubiquinol + dioxygen in the intracellular. MNXR62587_i (EC 1.10.3.10, 1.10.3.11), encoded by MetaCyc_GI9V_911_MONOMER or MetaCyc_GI9V_912_MONOMER.
- H2O + pyruvate + L-glutamine residue ⇌ CO(2) + an ubiquinol + acetate in the intracellular. MNXR62394_i (EC 1.2.5.1), encoded by MetaCyc_GI9V_119_MONOMER or MetaCyc_GI9V_807_MONOMER.
- L-glutamine residue + sn-glycerol 3-phosphate(2-) ⇌ an ubiquinol + glycerone phosphate in the intracellular. MNXR63900_i (EC 1.1.5.3), no gene assigned.
- succinate(2-) + L-glutamine residue ⇌ an ubiquinol + fumarate(2-) in the intracellular. MNXR64189_i (EC 1.3.5.1), encoded by MetaCyc_GI9V_658_MONOMER or MetaCyc_GI9V_659_MONOMER.
- 8 H(+) + 2 H2O + 2 L-glutamine residue ⇌ 8 H(+) + 2 an ubiquinol + dioxygen in the intracellular. MNXR63907_i (EC 1.10.3.10), encoded by MetaCyc_GI9V_410_MONOMER or MetaCyc_GI9V_411_MONOMER or MetaCyc_GI9V_412_MONOMER or MetaCyc_GI9V_413_MONOMER.
- nitrite + H2O + L-glutamine residue ⇌ an ubiquinol + nitrate in the intracellular. MNXR63940_i (EC 1.7.99.4), encoded by MetaCyc_GI9V_1277_MONOMER or MetaCyc_GI9V_1280_MONOMER or MetaCyc_GI9V_1475_MONOMER or MetaCyc_GI9V_1476_MONOMER or MetaCyc_GI9V_1477_MONOMER or MetaCyc_GI9V_2260_MONOMER or MetaCyc_GI9V_2262_MONOMER.
- (S)-dihydroorotate + L-glutamine residue ⇌ an ubiquinol + orotate in the intracellular. MNXR63948_i (EC 1.3.5.2, 1.3.99.11), encoded by MetaCyc_GI9V_878_MONOMER.
- ethanol + L-glutamine residue ⇌ an ubiquinol + acetaldehyde in the intracellular. MNXR62271_i (EC 1.1.5.5), encoded by MetaCyc_GI9V_344_MONOMER or MetaCyc_GI9V_626_MONOMER or MetaCyc_GI9V_1298_MONOMER or MetaCyc_GI9V_1487_MONOMER or MetaCyc_GI9V_3619_MONOMER.
- 2 H2O + acetaldehyde ⇌ hydrogen peroxide + ethanol in the intracellular. MNXR1047_i (EC 1.11.1.6), encoded by MetaCyc_GI9V_1758_MONOMER.
- 4-fluoro-L-threonine zwitterion + acetaldehyde ⇌ L-threonine zwitterion + fluoroacetaldehyde in the intracellular. fluoroacetaldehyde:L-threonine aldehydetransferase (EC 2.2.1.8), no gene assigned.
- fluoroacetaldehyde + glycerone phosphate ⇌ 5-fluoro-5-deoxy-d-ribulose-1-phosphate in the intracellular. MNXR21689_i, no gene assigned.
- 5-fluoro-5-deoxy-D-ribose-1-phosphate ⇌ 5-fluoro-5-deoxy-d-ribulose-1-phosphate in the intracellular. MNXR21688_i (EC 5.3.1.-), no gene assigned.
- H2O + fluoroacetaldehyde + NAD(+) ⇌ 2 H(+) + NADH(2-) + fluoroacetate in the intracellular. fluoroacetaldehyde:NAD+ oxidoreductase (EC 1.2.1.69), no gene assigned.
- NADH(2-) + H2O ⇌ (6R)-6beta-hydroxy-1,4,5,6-tetrahydronicotinamide adenine dinucleotide in the intracellular. MNXR22349_i, no gene assigned.
- NADH(2-) + H2O ⇌ (6S)-6beta-hydroxy-1,4,5,6-tetrahydronicotinamide adenine dinucleotide in the intracellular. MNXR22348_i, no gene assigned.
- H(+) + NADH(2-) + 3-dehydro-2-deoxy-D-gluconate ⇌ 2-deoxy-D-gluconate + NAD(+) in the intracellular. R04049 (EC 1.1.1.125), encoded by MetaCyc_GI9V_2846_MONOMER.
- H(+) + NADH(2-) + (S)-lactaldehyde ⇌ (S)-propane-1,2-diol + NAD(+) in the intracellular. (S)-Propane-1,2-diol:NAD+ oxidoreductase (EC 1.1.1.77), encoded by MetaCyc_GI9V_2777_MONOMER.
- H2O + 2 NAD(+) + UDP-N-acetyl-alpha-D-mannosamine ⇌ 3 H(+) + 2 NADH(2-) + UDP-N-acetyl-beta-D-mannosaminouronate in the intracellular. MNXR64215_i (EC 1.1.1.-), encoded by MetaCyc_GI9V_3816_MONOMER.
- H(+) + UDP + beta-D-ManNAcA-(1->4)-alpha-D-GlcNAc-1-diphospho-ditrans,octacis-undecaprenol ⇌ N-acetyl-D-glucosaminyldiphospho-ditrans,octacis-undecaprenol + UDP-N-acetyl-beta-D-mannosaminouronate in the intracellular. MNXR56888_i (EC 2.4.1.180), encoded by MetaCyc_GI9V_3824_MONOMER.
- UDP-N-acetyl-alpha-D-glucosamine(2-) + ditrans,octacis-undecaprenyl phosphate ⇌ N-acetyl-D-glucosaminyldiphospho-ditrans,octacis-undecaprenol + UMP(2-) in the intracellular. UDP-N-acetyl-D-glucosamine:undecaprenyl-phosphate N-acetyl-D-glucosamine phosphotransferase (EC 2.7.8.33), encoded by MetaCyc_GI9V_3813_MONOMER.
- UDP-N-acetylmuramoyl-L-alanyl-D-glutamyl-6-carboxy-L-lysyl-D-alanyl-D-alanine + trans,octacis-decaprenyl phosphate ⇌ N-acetylmuramoyl-pentapeptide-diphospho-decaprenol + UMP(2-) in the intracellular. MNXR62269_i (EC 2.7.8.-), encoded by MetaCyc_GI9V_88_MONOMER.
- H(+) + N-acetylglucosamine--N-acetylmuramyl-(pentapeptide) pyrophosphoryl-decaprenol + UDP ⇌ N-acetylmuramoyl-pentapeptide-diphospho-decaprenol + UDP-N-acetyl-alpha-D-glucosamine(2-) in the intracellular. MNXR62270_i (EC 2.4.1.227), encoded by MetaCyc_GI9V_91_MONOMER.
- UDP-N-acetyl-alpha-D-glucosamine(2-) + an (3R)-3-hydroxymyristoyl-[acp] ⇌ UDP-3-O-[(3R)-3-hydroxytetradecanoyl]-N-acetyl-alpha-D-glucosamine + holo-[acyl-carrier protein] in the intracellular. MNXR38095_i (EC 2.3.1.129), encoded by MetaCyc_GI9V_184_MONOMER.
- a cis,cis-delta15,33-C52:2-[acp] + a malonyl-[acp] ⇌ a cis,cis-delta17,35-3-oxo-C54:2-[acp] + CO(2) + holo-[acyl-carrier protein] in the intracellular. MNXR64090_i (EC 2.3.1.179), encoded by MetaCyc_GI9V_1079_MONOMER.
- H(+) + a cis,cis-delta17,35-3-oxo-C54:2-[acp] + NADPH ⇌ a cis,cis-delta17,35-3-hydroxyC54:2-[acp] + NADP(+) in the intracellular. MNXR64025_i (EC 1.1.1.100), encoded by MetaCyc_GI9V_1077_MONOMER.
- H(+) + oxalatosuccinate(3-) + NADPH ⇌ D-threo-isocitrate(3-) + NADP(+) in the intracellular. MNXR5632_i (EC 1.1.1.-, 1.1.1.42), encoded by MetaCyc_GI9V_1120_MONOMER or MetaCyc_GI9V_1206_MONOMER.